SRR9206366.asm1 (Gibbons-Lab/2021_microbiome_course_data): Methylglyoxal Metabolism
Organism: an organism or community that the file does not name
5 reactions and 7 genes.
The model file names no subsystems; reactions are grouped by the subsystem or pathway that their identifiers have in BiGG, VMH, KEGG or MetaCyc, so a group may be only a fragment of its pathway.

reaction | equation | compartment | EC | gene rule | PMID
GLYOX: Hydroxyacylglutathione hydrolase | H2O + (R)-S-Lactoylglutathione -> Reduced glutathione + H+ + D-Lactate | cytosol | 3.1.2.6 | k141_27_238 | -
MGSA: Methylglyoxal synthase | Dihydroxyacetone phosphate -> Methylglyoxal + Phosphate | cytosol | 4.2.3.3 | k141_61_12 (can also be spontaneous) | -
ALR2: Aldose reductase (methylglyoxal) | H+ + Methylglyoxal + NADPH -> Acetol cytosol + NADP+ | cytosol | 1.1.1.- | k141_27_117 or k141_27_237 or k141_50_96 or k141_61_112 | -
LALDO2x: D-Lactaldehyde:NAD+ 1-oxidoreductase | H+ + Methylglyoxal + NADH -> D-Lactaldehyde + NAD+ | cytosol | 1.1.1.78, 1.1.1.79 | k141_50_96 or k141_61_112 | -
LCARR: Lacaldehyde reductase (R-propane-1,2-diol forming) | H+ + D-Lactaldehyde + NADH <-> (R)-Propane-1,2-diol + NAD+ | cytosol | 1.1.1.77 | k141_50_212 or k141_50_96 or k141_61_112 | -